Pathway: 2-Oxocarboxylic acid metabolism - Halarchaeum sp. CBA1220
KEGG pathway halr01210
Organism: Halarchaeum sp. CBA1220 (Prokaryotes > Archaea > Methanobacteriota > Halarchaeum)
Derived from the reference map by orthology, which does not show that the pathway is active here.
Class: Pathway map

2-Oxocarboxylic acids, also called 2-oxo acids and alpha-keto acids, are the most elementary set of metabolites that includes pyruvate (2-oxopropanoate), 2-oxobutanoate, oxaloacetate (2-oxosuccinate) and 2-oxoglutarate. This diagram illustrates the architecture of chain extension and modification reaction modules for 2-oxocarboxylic acids. The chain extension module RM001 is a tricarboxylic pathway where acetyl-CoA derived carbon is used to extend the chain length by one. The chain modification modules RM002 (including RM032) and RM033, together with a reductive amination step (RC00006 or RC00036), generate basic and branched-chain amino acids, respectively. The modification module RM030 is used in the biosynthesis of glucosinolates, a class of plant secondary metabolites, for conversion to oxime followed by addition of thio-glucose moiety. Furthermore, the chain extension from 2-oxoadipate to 2-oxosuberate is followed by coenzyme B biosynthesis in methonogenic archaea.

Valine/isoleucine biosynthesis, pyruvate => valine / 2-oxobutanoate => isoleucine (module M00019, complete in this genome):
1. Pyruvate => (S)-2-Acetolactate. (S)-2-Acetolactate + CO2 <=> 2 Pyruvate (R00226, EC 2.2.1.6). Catalysed by acetolactate synthase I/II/III large subunit: ilvB (EFA46_000915), EFA46_010885; acetolactate synthase I/III small subunit: ilvN (EFA46_000910).
2. (S)-2-Acetolactate <=> 3-Hydroxy-3-methyl-2-oxobutanoic acid (R05071, EC 1.1.1.86). Catalysed by ketol-acid reductoisomerase: ilvC (EFA46_000905).
3. 3-Hydroxy-3-methyl-2-oxobutanoic acid => (R)-2,3-Dihydroxy-3-methylbutanoate. (R)-2,3-Dihydroxy-3-methylbutanoate + NADP+ <=> 3-Hydroxy-3-methyl-2-oxobutanoic acid + NADPH + H+ (R04440, EC 1.1.1.86). Catalysed by ketol-acid reductoisomerase: ilvC.
Alternative to steps 2-3: (S)-2-Acetolactate => (R)-2,3-Dihydroxy-3-methylbutanoate. (R)-2,3-Dihydroxy-3-methylbutanoate + NADP+ <=> (S)-2-Acetolactate + NADPH + H+ (R04439, EC 1.1.1.86). Catalysed by ketol-acid reductoisomerase: ilvC.
4. (R)-2,3-Dihydroxy-3-methylbutanoate => 3-Methyl-2-oxobutanoic acid. (R)-2,3-Dihydroxy-3-methylbutanoate <=> 3-Methyl-2-oxobutanoic acid + H2O (R04441, EC 4.2.1.9). Catalysed by dihydroxy-acid dehydratase: ilvD (EFA46_001295).
5. 3-Methyl-2-oxobutanoic acid <=> L-Valine. L-Valine + 2-Oxoglutarate <=> 3-Methyl-2-oxobutanoic acid + L-Glutamate (R01214, EC 2.6.1.42). Catalysed by branched-chain amino acid aminotransferase: EFA46_002470, EFA46_006675.
6. New starting compound: 2-Oxobutanoate => (S)-2-Aceto-2-hydroxybutanoate. Pyruvate + 2-Oxobutanoate <=> (S)-2-Aceto-2-hydroxybutanoate + CO2 (R08648, EC 2.2.1.6). Catalysed by acetolactate synthase I/II/III large subunit: ilvB, EFA46_010885; acetolactate synthase I/III small subunit: ilvN.
7. (S)-2-Aceto-2-hydroxybutanoate <=> (R)-3-Hydroxy-3-methyl-2-oxopentanoate (R05069, EC 1.1.1.86). Catalysed by ketol-acid reductoisomerase: ilvC.
8. (R)-3-Hydroxy-3-methyl-2-oxopentanoate => (R)-2,3-Dihydroxy-3-methylpentanoate. (R)-2,3-Dihydroxy-3-methylpentanoate + NADP+ <=> (R)-3-Hydroxy-3-methyl-2-oxopentanoate + NADPH + H+ (R05068, EC 1.1.1.86). Catalysed by ketol-acid reductoisomerase: ilvC.
9. (R)-2,3-Dihydroxy-3-methylpentanoate => (S)-3-Methyl-2-oxopentanoic acid. (R)-2,3-Dihydroxy-3-methylpentanoate <=> (S)-3-Methyl-2-oxopentanoic acid + H2O (R05070, EC 4.2.1.9). Catalysed by dihydroxy-acid dehydratase: ilvD.
10. (S)-3-Methyl-2-oxopentanoic acid <=> L-Isoleucine. L-Isoleucine + 2-Oxoglutarate <=> (S)-3-Methyl-2-oxopentanoic acid + L-Glutamate (R02199, EC 2.6.1.42). Catalysed by branched-chain amino acid aminotransferase: EFA46_002470, EFA46_006675.

Citrate cycle, first carbon oxidation, oxaloacetate => 2-oxoglutarate (module M00010, complete in this genome):
1. Oxaloacetate + Acetyl-CoA => Citrate. Citrate + CoA <=> Acetyl-CoA + H2O + Oxaloacetate (R00351, EC 2.3.3.1, 2.3.3.5). Catalysed by citrate synthase: EFA46_002555.
2. Citrate => Isocitrate. Citrate <=> cis-Aconitate + H2O (R01325, EC 4.2.1.3). Catalysed by aconitate hydratase: EFA46_004685, EFA46_014395. Then: Isocitrate <=> cis-Aconitate + H2O (R01900, EC 4.2.1.3). Catalysed by aconitate hydratase: EFA46_004685, EFA46_014395. Alternatively: Citrate <=> Isocitrate (R01324, EC 4.2.1.3). Catalysed by aconitate hydratase: EFA46_004685, EFA46_014395.
3. Isocitrate => 2-Oxoglutarate. Isocitrate + NADP+ <=> Oxalosuccinate + NADPH + H+ (R01899, EC 1.1.1.42). Catalysed by isocitrate dehydrogenase: icd (EFA46_001905). Then: Oxalosuccinate <=> 2-Oxoglutarate + CO2 (R00268, EC 1.1.1.42). Catalysed by isocitrate dehydrogenase: icd. Alternatively: Isocitrate + NADP+ <=> 2-Oxoglutarate + CO2 + NADPH + H+ (R00267, EC 1.1.1.42). Catalysed by isocitrate dehydrogenase: icd.

Ornithine biosynthesis, mediated by LysW, glutamate => ornithine (module M00763, complete in this genome):
1. L-Glutamate => LysW-L-glutamate. L-Glutamate + alpha-Aminoadipate carrier protein LysW + ATP <=> LysW-L-glutamate + ADP + Orthophosphate (R10929, EC 6.3.2.60). Catalysed by glutamate---[amino group carrier protein] ligase: lysX (EFA46_004295), lysX (EFA46_005465).
2. LysW-L-glutamate => LysW-L-glutamyl 5-phosphate. LysW-L-glutamate + ATP <=> LysW-L-glutamyl 5-phosphate + ADP (R10930, EC 2.7.2.19). Catalysed by [amino group carrier protein]-L-2-aminoadipate/L-glutamate 6-kinase: EFA46_005460.
3. LysW-L-glutamyl 5-phosphate => LysW-L-glutamate 5-semialdehyde. LysW-L-glutamyl 5-phosphate + NADPH + H+ <=> LysW-L-glutamate 5-semialdehyde + NADP+ + Orthophosphate (R10931, EC 1.2.1.106). Catalysed by [amino group carrier protein]-6-phospho-L-2-aminoadipate/5-phospho-L-glutamate reductase: EFA46_004290.
4. LysW-L-glutamate 5-semialdehyde => LysW-L-ornithine. LysW-L-glutamate 5-semialdehyde + L-Glutamate <=> LysW-L-ornithine + 2-Oxoglutarate (R10932, EC 2.6.1.-). Catalysed by [amino-group carrier protein]-gamma-(L-lysyl/L-ornithyl)-L-glutamate aminotransferase: EFA46_004285.
5. LysW-L-ornithine => L-Ornithine. LysW-L-ornithine + H2O <=> L-Ornithine + alpha-Aminoadipate carrier protein LysW (R10933, EC 3.5.1.132). Catalysed by [amino group carrier protein]-lysine/ornithine hydrolase: EFA46_004280.

Isoleucine biosynthesis, pyruvate => 2-oxobutanoate (module M00535, complete in this genome):
1. Pyruvate => (R)-2-Methylmalate. Acetyl-CoA + Pyruvate + H2O <=> (R)-2-Methylmalate + CoA (R07399, EC 2.3.3.21). Catalysed by (R)-citramalate synthase: EFA46_005785.
2. (R)-2-Methylmalate => 2-Methylmaleate. (R)-2-Methylmalate <=> 2-Methylmaleate + H2O (R03896, EC 4.2.1.35). Catalysed by 3-isopropylmalate/(R)-2-methylmalate dehydratase large subunit: leuC (EFA46_000900); 3-isopropylmalate/(R)-2-methylmalate dehydratase small subunit: leuD (EFA46_000895).
3. 2-Methylmaleate => D-erythro-3-Methylmalate. 2-Methylmaleate + H2O <=> D-erythro-3-Methylmalate (R03898, EC 4.2.1.35). Catalysed by 3-isopropylmalate/(R)-2-methylmalate dehydratase large subunit: leuC; 3-isopropylmalate/(R)-2-methylmalate dehydratase small subunit: leuD.
4. D-erythro-3-Methylmalate => 2-Oxobutanoate. 2-Oxobutanoate + CO2 + NADH + H+ <=> D-erythro-3-Methylmalate + NAD+ (R00994, EC 1.1.1.85). Catalysed by 3-isopropylmalate dehydrogenase: EFA46_000890.

Leucine biosynthesis, 2-oxoisovalerate => 2-oxoisocaproate (module M00432, complete in this genome):
1. 3-Methyl-2-oxobutanoic acid + Acetyl-CoA => alpha-Isopropylmalate. alpha-Isopropylmalate + CoA <=> Acetyl-CoA + 3-Methyl-2-oxobutanoic acid + H2O (R01213, EC 2.3.3.13). Catalysed by 2-isopropylmalate synthase: EFA46_000920.
2. alpha-Isopropylmalate => (2R,3S)-3-Isopropylmalate. alpha-Isopropylmalate <=> 2-Isopropylmaleate + H2O (R03968, EC 4.2.1.33). Catalysed by 3-isopropylmalate/(R)-2-methylmalate dehydratase large subunit: leuC; 3-isopropylmalate/(R)-2-methylmalate dehydratase small subunit: leuD. Then: (2R,3S)-3-Isopropylmalate <=> 2-Isopropylmaleate + H2O (R04001, EC 4.2.1.33). Catalysed by 3-isopropylmalate/(R)-2-methylmalate dehydratase large subunit: leuC; 3-isopropylmalate/(R)-2-methylmalate dehydratase small subunit: leuD.
3. (2R,3S)-3-Isopropylmalate => 4-Methyl-2-oxopentanoate. (2R,3S)-3-Isopropylmalate + NAD+ <=> (2S)-2-Isopropyl-3-oxosuccinate + NADH + H+ (R04426, EC 1.1.1.85). Catalysed by 3-isopropylmalate dehydrogenase: EFA46_000890. Then: 4-Methyl-2-oxopentanoate + CO2 <=> (2S)-2-Isopropyl-3-oxosuccinate (R01652). Non-enzymatic.

Lysine biosynthesis, mediated by LysW, 2-aminoadipate => lysine (module M00031, partly present):
1. L-2-Aminoadipate => LysW-gamma-L-alpha-aminoadipate. Reaction R09775. No gene is listed for this step.
2. LysW-gamma-L-alpha-aminoadipate => LysW-gamma-L-alpha-aminoadipyl 6-phosphate. LysW-gamma-L-alpha-aminoadipate + ATP <=> LysW-gamma-L-alpha-aminoadipyl 6-phosphate + ADP (R09776, EC 2.7.2.17). Catalysed by [amino group carrier protein]-L-2-aminoadipate/L-glutamate 6-kinase: EFA46_005460.
3. LysW-gamma-L-alpha-aminoadipyl 6-phosphate => LysW-gamma-L-alpha-aminoadipate 6-semialdehyde. LysW-gamma-L-alpha-aminoadipyl 6-phosphate + NADPH + H+ <=> LysW-gamma-L-alpha-aminoadipate 6-semialdehyde + NADP+ + Orthophosphate (R09777, EC 1.2.1.103). Catalysed by [amino group carrier protein]-6-phospho-L-2-aminoadipate/5-phospho-L-glutamate reductase: EFA46_004290.
4. LysW-gamma-L-alpha-aminoadipate 6-semialdehyde => LysW-gamma-L-lysine. LysW-gamma-L-alpha-aminoadipate 6-semialdehyde + L-Glutamate <=> LysW-gamma-L-lysine + 2-Oxoglutarate (R09778, EC 2.6.1.118). Catalysed by [amino-group carrier protein]-gamma-(L-lysyl/L-ornithyl)-L-glutamate aminotransferase: EFA46_004285.
5. LysW-gamma-L-lysine => L-Lysine. LysW-gamma-L-lysine + H2O <=> L-Lysine + alpha-Aminoadipate carrier protein LysW (R09779, EC 3.5.1.130). Catalysed by [amino group carrier protein]-lysine/ornithine hydrolase: EFA46_004280.

Ectoine biosynthesis, aspartate => ectoine (module M00033, partly present):
1. L-Aspartate => 4-Phospho-L-aspartate. ATP + L-Aspartate <=> ADP + 4-Phospho-L-aspartate (R00480, EC 2.7.2.4). Catalysed by aspartate kinase: EFA46_003900.
2. 4-Phospho-L-aspartate => L-Aspartate 4-semialdehyde. L-Aspartate 4-semialdehyde + Orthophosphate + NADP+ <=> 4-Phospho-L-aspartate + NADPH + H+ (R02291, EC 1.2.1.11). Catalysed by aspartate-semialdehyde dehydrogenase: asd (EFA46_000585).
3. L-Aspartate 4-semialdehyde => L-2,4-Diaminobutanoate. L-Glutamate + L-Aspartate 4-semialdehyde <=> 2-Oxoglutarate + L-2,4-Diaminobutanoate (R06977, EC 2.6.1.76). Catalysed by diaminobutyrate-2-oxoglutarate transaminase: EFA46_013010.
4. L-2,4-Diaminobutanoate => N(gamma)-Acetyldiaminobutyrate. Reaction R06978. No gene is listed for this step.
5. N(gamma)-Acetyldiaminobutyrate => Ectoine. Reaction R06979. No gene is listed for this step.

Further reactions:
N-Acetylornithine => L-Ornithine. N-Acetylornithine + H2O <=> Acetate + L-Ornithine (R00669, EC 3.5.1.16). Catalysed by acetylornithine deacetylase: EFA46_004860.
Links 2-Oxoglutarate + L-Phenylalanine and L-Glutamate + Phenylpyruvate. L-Phenylalanine + 2-Oxoglutarate <=> Phenylpyruvate + L-Glutamate (R00694, EC 2.6.1.1). Catalysed by aspartate aminotransferase: EFA46_006365, EFA46_007015, EFA46_007950.
Links 2-Oxoglutarate + L-Tyrosine and L-Glutamate + 3-(4-Hydroxyphenyl)pyruvate. L-Tyrosine + 2-Oxoglutarate <=> 3-(4-Hydroxyphenyl)pyruvate + L-Glutamate (R00734, EC 2.6.1.1). Catalysed by aspartate aminotransferase: EFA46_006365, EFA46_007015, EFA46_007950.
2-Oxoglutarate => Succinyl-CoA. 2 Reduced ferredoxin + Succinyl-CoA + CO2 + 2 H+ <=> 2 Oxidized ferredoxin + 2-Oxoglutarate + CoA (R01197, EC 1.2.7.11, 1.2.7.3). Catalysed by 2-oxoglutarate/2-oxoacid ferredoxin oxidoreductase subunit alpha: EFA46_006385; 2-oxoglutarate/2-oxoacid ferredoxin oxidoreductase subunit beta: EFA46_006380.
2-Oxoglutarate => Succinyl-CoA. 2-Oxoglutarate + CoA + NAD+ <=> Succinyl-CoA + CO2 + NADH + H+ (R08549, EC 1.2.1.105). Catalysed by dihydrolipoyl dehydrogenase: lpdA (EFA46_003350).
2-Oxoadipate => Glutaryl-CoA. 2-Oxoadipate + CoA + NAD+ <=> Glutaryl-CoA + CO2 + NADH + H+ (R01933, EC 1.2.1.-). Catalysed by dihydrolipoyl dehydrogenase: lpdA.
Pyruvate => Acetyl-CoA. Pyruvate + CoA + NAD+ <=> Acetyl-CoA + CO2 + NADH + H+ (R00209, EC 1.2.1.104). Catalysed by dihydrolipoyl dehydrogenase: lpdA.
Pyruvate => Acetyl-CoA. 2 Reduced ferredoxin + Acetyl-CoA + CO2 + 2 H+ <=> 2 Oxidized ferredoxin + Pyruvate + CoA (R01196, EC 1.2.7.1, 1.2.7.11). Catalysed by pyruvate ferredoxin oxidoreductase alpha subunit: EFA46_008520; pyruvate ferredoxin oxidoreductase beta subunit: EFA46_008525; 2-oxoglutarate/2-oxoacid ferredoxin oxidoreductase subunit alpha: EFA46_006385; 2-oxoglutarate/2-oxoacid ferredoxin oxidoreductase subunit beta: EFA46_006380.
3-Methyl-2-oxobutanoic acid => 2-Methylpropanoyl-CoA. 3-Methyl-2-oxobutanoic acid + CoA + NAD+ <=> 2-Methylpropanoyl-CoA + CO2 + NADH + H+ (R01210, EC 1.2.1.25). Catalysed by dihydrolipoyl dehydrogenase: lpdA.
2-Oxobutanoate => Propanoyl-CoA. 2 Oxidized ferredoxin + 2-Oxobutanoate + CoA <=> 2 Reduced ferredoxin + Propanoyl-CoA + CO2 + 2 H+ (R01199, EC 1.2.7.1). Catalysed by pyruvate ferredoxin oxidoreductase alpha subunit: EFA46_008520; pyruvate ferredoxin oxidoreductase beta subunit: EFA46_008525.
2-Oxobutanoate <=> (S)-2-Aminobutanoate. (S)-2-Aminobutanoate + 2-Oxoglutarate <=> 2-Oxobutanoate + L-Glutamate (R10991, EC 2.6.1.42). Catalysed by branched-chain amino acid aminotransferase: EFA46_002470, EFA46_006675.
(S)-3-Methyl-2-oxopentanoic acid => (S)-2-Methylbutanoyl-CoA. (S)-3-Methyl-2-oxopentanoic acid + CoA + NAD+ <=> (S)-2-Methylbutanoyl-CoA + CO2 + NADH + H+ (R03171, EC 1.2.1.25). Catalysed by dihydrolipoyl dehydrogenase: lpdA.
Oxaloacetate <=> L-Aspartate. L-Aspartate + 2-Oxoglutarate <=> Oxaloacetate + L-Glutamate (R00355, EC 2.6.1.1). Catalysed by aspartate aminotransferase: EFA46_006365, EFA46_007015, EFA46_007950.
alpha-Isopropylmalate => (2R,3S)-3-Isopropylmalate. (2R,3S)-3-Isopropylmalate <=> alpha-Isopropylmalate (R10170, EC 4.2.1.33). Catalysed by 3-isopropylmalate/(R)-2-methylmalate dehydratase large subunit: leuC; 3-isopropylmalate/(R)-2-methylmalate dehydratase small subunit: leuD.
(2R,3S)-3-Isopropylmalate => 4-Methyl-2-oxopentanoate. (2R,3S)-3-Isopropylmalate + NAD+ <=> 4-Methyl-2-oxopentanoate + CO2 + NADH + H+ (R10052, EC 1.1.1.85). Catalysed by 3-isopropylmalate dehydrogenase: EFA46_000890.
4-Methyl-2-oxopentanoate <=> L-Leucine. L-Leucine + 2-Oxoglutarate <=> 4-Methyl-2-oxopentanoate + L-Glutamate (R01090, EC 2.6.1.42). Catalysed by branched-chain amino acid aminotransferase: EFA46_002470, EFA46_006675.
4-Methyl-2-oxopentanoate => 3-Methylbutanoyl-CoA. 4-Methyl-2-oxopentanoate + CoA + NAD+ <=> 3-Methylbutanoyl-CoA + CO2 + NADH + H+ (R01651, EC 1.2.1.25). Catalysed by dihydrolipoyl dehydrogenase: lpdA.
2-(2'-Methylthio)ethylmalic acid <=> 3-(2'-Methylthio)ethylmalic acid (R08620, EC 4.2.1.170). Catalysed by 3-isopropylmalate/(R)-2-methylmalate dehydratase large subunit: leuC.
Links 2-Oxo-5-methylthiopentanoic acid and Homomethionine. 2-Oxo-5-methylthiopentanoic acid + L-Amino acid <=> Homomethionine + 2-Oxo acid (R08622, EC 2.6.1.-). Catalysed by branched-chain amino acid aminotransferase: EFA46_002470, EFA46_006675.
2-(3'-Methylthio)propylmalic acid <=> 3-(3'-Methylthio)propylmalic acid (R08624, EC 4.2.1.170). Catalysed by 3-isopropylmalate/(R)-2-methylmalate dehydratase large subunit: leuC.
Links 2-Oxo-6-methylthiohexanoic acid and Dihomomethionine. 2-Oxo-6-methylthiohexanoic acid + L-Amino acid <=> Dihomomethionine + 2-Oxo acid (R08626, EC 2.6.1.-). Catalysed by branched-chain amino acid aminotransferase: EFA46_002470, EFA46_006675.
2-(4'-Methylthio)butylmalic acid <=> 3-(4'-Methylthio)butylmalic acid (R08628, EC 4.2.1.170). Catalysed by 3-isopropylmalate/(R)-2-methylmalate dehydratase large subunit: leuC.
2-(5'-Methylthio)pentylmalic acid <=> 3-(5'-Methylthio)pentylmalic acid (R08634, EC 4.2.1.170). Catalysed by 3-isopropylmalate/(R)-2-methylmalate dehydratase large subunit: leuC.
2-(6'-Methylthio)hexylmalic acid <=> 3-(6'-Methylthio)hexylmalic acid (R08641, EC 4.2.1.170). Catalysed by 3-isopropylmalate/(R)-2-methylmalate dehydratase large subunit: leuC.
2-(7'-Methylthio)heptylmalic acid <=> 3-(7'-Methylthio)heptylmalic acid (R08645, EC 4.2.1.170). Catalysed by 3-isopropylmalate/(R)-2-methylmalate dehydratase large subunit: leuC.

Modules complete in this genome:
Valine/isoleucine biosynthesis, pyruvate => valine / 2-oxobutanoate => isoleucine (M00019)
Citrate cycle, first carbon oxidation, oxaloacetate => 2-oxoglutarate (M00010)
Citrate cycle, second carbon oxidation, 2-oxoglutarate => oxaloacetate (M00011)
Ornithine biosynthesis, mediated by LysW, glutamate => ornithine (M00763)
Isoleucine biosynthesis, pyruvate => 2-oxobutanoate (M00535)
Leucine biosynthesis, 2-oxoisovalerate => 2-oxoisocaproate (M00432)

Related pathways:
Citrate cycle (TCA cycle); Arginine biosynthesis; Alanine, aspartate and glutamate metabolism; Glycine, serine and threonine metabolism; Cysteine and methionine metabolism; Valine, leucine and isoleucine biosynthesis; Lysine biosynthesis; Lysine degradation; Pyruvate metabolism; Propanoate metabolism; Methane metabolism
